Benzoate degradation in an organism or community that the file does not name
Subsystem of model (segrelab/GEM-mit1002), a genome-scale metabolic model of an organism or community that the file does not name. It holds 10 reactions and 10 genes.
The model file names no subsystems; reactions are grouped by the subsystem or pathway that their identifiers have in BiGG, VMH, KEGG or MetaCyc, so a group may be only a fragment of its pathway.

- H2O + 3-oxoadipate-enol-lactone => H+ + 3-Oxoadipate in the cytosol. 4-Carboxymethylbut-3-en-4-olide enol-lactonohydrolase (EC 3.1.1.24), encoded by G_WP_049588396.1 or G_WP_049585600.1 or rutD. Rhea 10187, 10185; KEGG R02991; MetaNetX MNXR102247.
- Succinyl-CoA + 3-Oxoadipate <=> Succinate + 3-Oxoadipyl-CoA in the cytosol. Succinyl-CoA:3-oxoadipate CoA-transferase (EC 2.8.3.6), encoded by atoD and atoA. Rhea 12051, 12049; KEGG R02990; MetaNetX MNXR94940.
- H+ + Glutaconyl-1-CoA => CO2 + Crotonyl-CoA in the cytosol. Glutaconyl-1-CoA carboxy-lyase (EC 7.2.4.5, 4.1.1.70), encoded by accD6. KEGG R03028.
- NADH + O2 + H+ + Benzoate => NAD + cis-1,2-dihydroxybenzoate in the cytosol. benzoate 1,2-dioxygenase (EC 1.14.12.10), encoded by nahAa. KEGG R05621.
- NAD + cis-1,2-dihydroxybenzoate => NADH + CO2 + Catechol in the cytosol. (1R,6S)-1,6-dihydroxycyclohexa-2,4-diene-1-carboxylate:NAD+ oxidoreductase (decarboxylating) (EC 1.3.1.25), encoded by kduD. KEGG R00813.
- O2 + Catechol => H+ + 2-Hydroxymuconic semialdehyde in the cytosol. Catechol:oxygen 2,3-oxidoreductase(decyclizing) (EC 1.13.11.2), encoded by G_WP_049588592.1. Rhea 17340, 17338; KEGG R00816; MetaNetX MNXR96456.
- Formate + H+ + Oxopent-4-enoate <=> H2O + 2-Hydroxymuconic semialdehyde in the cytosol. 2-hydroxymuconate-semialdehyde formylhydrolase (EC 3.7.1.9), encoded by mhpC. Rhea 14552; KEGG R02604; MetaNetX MNXR100671.
- H2O + NAD + 2-Hydroxymuconic semialdehyde <=> 2-Hydroxymuconate + NADH + 2 H+ in the cytosol. 2-Hydroxymuconate semialdehyde:NAD+ 6-oxidoreductase (EC 1.2.1.32), no gene assigned. Rhea 34219, 34220; KEGG R02762; MetaNetX MNXR126712.
- 2-Hydroxymuconate <=> 4-Oxalocrotonate in the cytosol. 4-oxalocrotonate tautomerase (EC 5.3.2.6), no gene assigned. KEGG R03966; MetaNetX MNXR126540.
- H+ + 4-Oxalocrotonate => CO2 + Oxopent-4-enoate in the cytosol. 4-Oxalocrotonate carboxy-lyase (EC 4.1.1.77), no gene assigned. KEGG R02602; MetaNetX MNXR95044.

Genes: G_WP_049588592.1, atoD, atoA, mhpC, G_WP_049588396.1, G_WP_049585600.1, rutD, kduD, accD6, nahAa